A KEGG organism pathway
Organism: Thermoanaerobacter sp. X514 (Prokaryotes > Bacteria > Clostridia > Thermoanaerobacter) (part 3 of 5)
Derived from the reference map by orthology, which does not show that the pathway is active here.

## Reaction sequence 38 (genes listed for only part of it)
7. O-Phospho-L-homoserine <=> L-Cystathionine. Reaction R13363. No gene is listed for this step.
8. L-Cystathionine <=> L-Homocysteine. Reaction R01286. No gene is listed for this step.
9. L-Homocysteine <=> L-Methionine. 5-Methyltetrahydrofolate + L-Homocysteine <=> Tetrahydrofolate + L-Methionine (R00946, EC 2.1.1.13). Catalysed by 5-methyltetrahydrofolate--homocysteine methyltransferase: Teth514_1211.

## Reaction sequence 39 (genes listed for only part of it)
1. Uroporphyrinogen III <=> Precorrin 2. Reaction R03194 (Teth514_0319), as in step 1 of reaction sequence 30.
2. Precorrin 2 <=> Precorrin 3A. S-Adenosyl-L-methionine + Precorrin 2 <=> S-Adenosyl-L-homocysteine + Precorrin 3A + H+ (R03948, EC 2.1.1.130). Catalysed by precorrin-2/cobalt-factor-2 C20-methyltransferase: Teth514_0312.
3. Precorrin 3A <=> Precorrin 3B. Reaction R05217. No gene is listed for this step.
4. Precorrin 3B <=> Precorrin 4. S-Adenosyl-L-methionine + Precorrin 3B <=> S-Adenosyl-L-homocysteine + Precorrin 4 (R05180, EC 2.1.1.131). Catalysed by precorrin-3B C17-methyltransferase / cobalt-factor III methyltransferase: Teth514_0315.
5. Precorrin 4 <=> Precorrin 5. S-Adenosyl-L-methionine + Precorrin 4 <=> S-Adenosyl-L-homocysteine + Precorrin 5 (R05181, EC 2.1.1.133). Catalysed by precorrin-4/cobalt-precorrin-4 C11-methyltransferase: Teth514_0313.
6. Precorrin 5 <=> Precorrin 6X. Reaction R05219. No gene is listed for this step.
7. Precorrin 6X <=> Precorrin 6Y. Precorrin 6Y + NADP+ <=> Precorrin 6X + NADPH + H+ (R05150, EC 1.3.1.54). Catalysed by precorrin-6A/cobalt-precorrin-6A reductase: Teth514_0316.
8. Precorrin 6Y <=> Precorrin 8X. Reaction R05149. No gene is listed for this step.
9. Precorrin 8X <=> Hydrogenobyrinate (R05177, EC 5.4.99.61). Catalysed by precorrin-8X/cobalt-precorrin-8 methylmutase: Teth514_0308.
10. Hydrogenobyrinate <=> Hydrogenobyrinate a,c diamide. Hydrogenobyrinate + 2 L-Glutamine + 2 ATP + 2 H2O <=> Hydrogenobyrinate a,c diamide + 2 Orthophosphate + 2 L-Glutamate + 2 ADP (R05224, EC 6.3.5.9). Catalysed by cobyrinic acid a,c-diamide synthase: Teth514_0299.
11. Hydrogenobyrinate a,c diamide <=> Cob(II)yrinate a,c diamide. Reaction R05227. No gene is listed for this step.

## Reaction sequence 40 (genes listed for only part of it)
1. Sulfur-carrier protein <=> Adenylyl-[sulfur-carrier protein]. Sulfur-carrier protein + ATP <=> Adenylyl-[sulfur-carrier protein] + Diphosphate (R07459, EC 2.7.7.73). Catalysed by sulfur carrier protein ThiS adenylyltransferase: Teth514_1158.
2. Adenylyl-[sulfur-carrier protein] <=> Thiocarboxy-[sulfur-carrier protein]. [Enzyme]-S-sulfanylcysteine + Adenylyl-[sulfur-carrier protein] + Reduced acceptor <=> AMP + Thiocarboxy-[sulfur-carrier protein] + [Enzyme]-cysteine + Acceptor (R07461, EC 2.8.1.4). Catalysed by tRNA uracil 4-sulfurtransferase: Teth514_2024.
3. New starting compound: L-Tyrosine <=> Iminoglycine. L-Tyrosine + S-Adenosyl-L-methionine + Reduced acceptor <=> Iminoglycine + 4-Cresol + 5'-Deoxyadenosine + L-Methionine + Acceptor (R10246, EC 4.1.99.19). Catalysed by 2-iminoacetate synthase: Teth514_0530.
4. 1-Deoxy-D-xylulose 5-phosphate + Iminoglycine + Thiocarboxy-[sulfur-carrier protein] <=> 2-[(2R,5Z)-2-Carboxy-4-methylthiazol-5(2H)-ylidene]ethyl phosphate. Reaction R10247. No gene is listed for this step.
5. 2-[(2R,5Z)-2-Carboxy-4-methylthiazol-5(2H)-ylidene]ethyl phosphate <=> 2-(2-Carboxy-4-methylthiazol-5-yl)ethyl phosphate. Reaction R09977. No gene is listed for this step.
6. New starting compound: Aminoimidazole ribotide <=> 4-Amino-2-methyl-5-(phosphooxymethyl)pyrimidine. Aminoimidazole ribotide + S-Adenosyl-L-methionine <=> 4-Amino-2-methyl-5-(phosphooxymethyl)pyrimidine + 5'-Deoxyadenosine + L-Methionine + Formate + CO (R03472, EC 4.1.99.17). Catalysed by phosphomethylpyrimidine synthase: Teth514_0974.
7. 4-Amino-2-methyl-5-(phosphooxymethyl)pyrimidine <=> 4-Amino-5-hydroxymethyl-2-methylpyrimidine diphosphate. Reaction R04509 (Teth514_0565), as in step 3 of reaction sequence 22.
8. 4-Amino-5-hydroxymethyl-2-methylpyrimidine diphosphate + 2-(2-Carboxy-4-methylthiazol-5-yl)ethyl phosphate <=> Thiamin monophosphate. 4-Amino-5-hydroxymethyl-2-methylpyrimidine diphosphate + 2-(2-Carboxy-4-methylthiazol-5-yl)ethyl phosphate <=> Thiamin monophosphate + Diphosphate + CO2 (R10712, EC 2.5.1.3). Catalysed by thiamine-phosphate pyrophosphorylase: Teth514_0566.
9. Thiamin monophosphate <=> Thiamin diphosphate. Reaction R00617. No gene is listed for this step.

## Reaction sequence 41
1. L-Glutamine <=> Carbamoyl phosphate. 2 ATP + L-Glutamine + HCO3- + H2O <=> 2 ADP + Orthophosphate + L-Glutamate + Carbamoyl phosphate (R00575, EC 6.3.5.5). Catalysed by carbamoyl-phosphate synthase large subunit: Teth514_0662; carbamoyl-phosphate synthase small subunit: Teth514_0661.
2. Carbamoyl phosphate <=> N-Carbamoyl-L-aspartate. Carbamoyl phosphate + L-Aspartate <=> Orthophosphate + N-Carbamoyl-L-aspartate (R01397, EC 2.1.3.2). Catalysed by aspartate carbamoyltransferase catalytic subunit: Teth514_1818.
3. N-Carbamoyl-L-aspartate <=> (S)-Dihydroorotate. (S)-Dihydroorotate + H2O <=> N-Carbamoyl-L-aspartate (R01993, EC 3.5.2.3). Catalysed by dihydroorotase: Teth514_1817.
4. (S)-Dihydroorotate <=> Orotate. (S)-Dihydroorotate + NAD+ <=> Orotate + H+ + NADH (R01869, EC 1.3.1.14). Catalysed by dihydroorotate dehydrogenase electron transfer subunit: Teth514_1815; dihydroorotate dehydrogenase (NAD+) catalytic subunit: Teth514_1814.
5. Orotate + 5-Phospho-alpha-D-ribose 1-diphosphate <=> Orotidine 5'-phosphate. Orotidine 5'-phosphate + Diphosphate <=> Orotate + 5-Phospho-alpha-D-ribose 1-diphosphate (R01870, EC 2.4.2.10). Catalysed by orotate phosphoribosyltransferase: Teth514_1813.
6. Orotidine 5'-phosphate <=> UMP. Orotidine 5'-phosphate <=> UMP + CO2 (R00965, EC 4.1.1.23). Catalysed by orotidine-5'-phosphate decarboxylase: Teth514_1816.

## Reaction sequence 42 (genes listed for only part of it)
1. Malonyl-[acyl-carrier protein] <=> Malonyl-[acp] methyl ester. Reaction R09543. No gene is listed for this step.
2. Malonyl-[acp] methyl ester <=> 3-Ketoglutaryl-[acp] methyl ester. Malonyl-[acp] methyl ester + Malonyl-[acyl-carrier protein] <=> 3-Ketoglutaryl-[acp] methyl ester + CO2 + Acyl-carrier protein (R10115, EC 2.3.1.179). Catalysed by 3-oxoacyl-[acyl-carrier-protein] synthase II: Teth514_1721.
3. 3-Ketoglutaryl-[acp] methyl ester <=> 3-Hydroxyglutaryl-[acp] methyl ester. 3-Ketoglutaryl-[acp] methyl ester + NADPH + H+ <=> 3-Hydroxyglutaryl-[acp] methyl ester + NADP+ (R10116, EC 1.1.1.100). Catalysed by 3-oxoacyl-[acyl-carrier protein] reductase: Teth514_1723, Teth514_1808.
4. 3-Hydroxyglutaryl-[acp] methyl ester <=> Enoylglutaryl-[acp] methyl ester. 3-Hydroxyglutaryl-[acp] methyl ester <=> Enoylglutaryl-[acp] methyl ester + H2O (R10117, EC 4.2.1.59). Catalysed by 3-hydroxyacyl-[acyl-carrier-protein] dehydratase: Teth514_0113.
5. Enoylglutaryl-[acp] methyl ester <=> Glutaryl-[acp] methyl ester. Reaction R10118. No gene is listed for this step.
6. Glutaryl-[acp] methyl ester <=> 3-Ketopimeloyl-[acp] methyl ester. Glutaryl-[acp] methyl ester + Malonyl-[acyl-carrier protein] <=> 3-Ketopimeloyl-[acp] methyl ester + CO2 + Acyl-carrier protein (R10119, EC 2.3.1.179). Catalysed by 3-oxoacyl-[acyl-carrier-protein] synthase II: Teth514_1721.
7. 3-Ketopimeloyl-[acp] methyl ester <=> 3-Hydroxypimeloyl-[acp] methyl ester. 3-Ketopimeloyl-[acp] methyl ester + NADPH + H+ <=> 3-Hydroxypimeloyl-[acp] methyl ester + NADP+ (R10120, EC 1.1.1.100). Catalysed by 3-oxoacyl-[acyl-carrier protein] reductase: Teth514_1723, Teth514_1808.
8. 3-Hydroxypimeloyl-[acp] methyl ester <=> Enoylpimeloyl-[acp] methyl ester. 3-Hydroxypimeloyl-[acp] methyl ester <=> Enoylpimeloyl-[acp] methyl ester + H2O (R10121, EC 4.2.1.59). Catalysed by 3-hydroxyacyl-[acyl-carrier-protein] dehydratase: Teth514_0113.
9. Enoylpimeloyl-[acp] methyl ester <=> Pimeloyl-[acyl-carrier protein] methyl ester. Reaction R10122. No gene is listed for this step.
10. Pimeloyl-[acyl-carrier protein] methyl ester <=> Pimeloyl-[acyl-carrier protein]. Reaction R09725. No gene is listed for this step.

## Reaction sequence 43 (genes listed for only part of it)
1. L-Glutamyl-tRNA(Glu) <=> (S)-4-Amino-5-oxopentanoate. L-Glutamyl-tRNA(Glu) + NADPH + H+ <=> (S)-4-Amino-5-oxopentanoate + tRNA(Glu) + NADP+ (R04109, EC 1.2.1.70). Catalysed by glutamyl-tRNA reductase: Teth514_0317.
2. (S)-4-Amino-5-oxopentanoate <=> 5-Aminolevulinate. Reaction R02272. No gene is listed for this step.
3. 5-Aminolevulinate <=> Porphobilinogen. 2 5-Aminolevulinate <=> Porphobilinogen + 2 H2O (R00036, EC 4.2.1.24). Catalysed by porphobilinogen synthase: Teth514_0320.
4. Porphobilinogen <=> Hydroxymethylbilane. 4 Porphobilinogen + H2O <=> Hydroxymethylbilane + 4 Ammonia (R00084, EC 2.5.1.61). Catalysed by hydroxymethylbilane synthase: Teth514_0318.
5. Hydroxymethylbilane <=> Uroporphyrinogen III. Hydroxymethylbilane <=> Uroporphyrinogen III + H2O (R03165, EC 4.2.1.75). Catalysed by uroporphyrinogen III methyltransferase / synthase: Teth514_0319.
6. Uroporphyrinogen III <=> Precorrin 2. Reaction R03194 (Teth514_0319), as in step 1 of reaction sequence 30.
7. Precorrin 2 <=> Sirohydrochlorin. Reaction R03947 (Teth514_0321), as in step 2 of reaction sequence 30.
8. Sirohydrochlorin <=> Siroheme. Reaction R02864. No gene is listed for this step.

## Reaction sequence 44 (genes listed for only part of it)
1. GTP <=> Formamidopyrimidine nucleoside triphosphate. GTP + H2O <=> Formamidopyrimidine nucleoside triphosphate (R00428, EC 3.5.4.16). Catalysed by GTP cyclohydrolase IA: Teth514_0811.
2. Formamidopyrimidine nucleoside triphosphate <=> 2,5-Diaminopyrimidine nucleoside triphosphate. Formamidopyrimidine nucleoside triphosphate + H2O <=> 2,5-Diaminopyrimidine nucleoside triphosphate + Formate (R05046, EC 3.5.4.16). Catalysed by GTP cyclohydrolase IA: Teth514_0811.
3. 2,5-Diaminopyrimidine nucleoside triphosphate <=> 2,5-Diamino-6-(5'-triphosphoryl-3',4'-trihydroxy-2'-oxopentyl)-amino-4-oxopyrimidine (R05048, EC 3.5.4.16). Catalysed by GTP cyclohydrolase IA: Teth514_0811.
4. 2,5-Diamino-6-(5'-triphosphoryl-3',4'-trihydroxy-2'-oxopentyl)-amino-4-oxopyrimidine <=> 7,8-Dihydroneopterin 3'-triphosphate. 7,8-Dihydroneopterin 3'-triphosphate + H2O <=> 2,5-Diamino-6-(5'-triphosphoryl-3',4'-trihydroxy-2'-oxopentyl)-amino-4-oxopyrimidine (R04639, EC 3.5.4.16). Catalysed by GTP cyclohydrolase IA: Teth514_0811.
5. 7,8-Dihydroneopterin 3'-triphosphate <=> 6-Carboxy-5,6,7,8-tetrahydropterin. 7,8-Dihydroneopterin 3'-triphosphate + H2O <=> 6-Carboxy-5,6,7,8-tetrahydropterin + Acetaldehyde + Triphosphate (R09959, EC 4.1.2.50). Catalysed by 6-pyruvoyltetrahydropterin/6-carboxytetrahydropterin synthase: Teth514_0814.
6. 6-Carboxy-5,6,7,8-tetrahydropterin <=> 7-Carboxy-7-carbaguanine. Reaction R10002. No gene is listed for this step.
7. 7-Carboxy-7-carbaguanine <=> 7-Cyano-7-carbaguanine. Reaction R09978. No gene is listed for this step.
8. 7-Cyano-7-carbaguanine <=> 7-Aminomethyl-7-carbaguanine. 7-Aminomethyl-7-carbaguanine + 2 NADP+ <=> 7-Cyano-7-carbaguanine + 2 NADPH + 2 H+ (R07605, EC 1.7.1.13). Catalysed by 7-cyano-7-deazaguanine reductase: Teth514_2120.

## Reaction sequence 45 (genes listed for only part of it)
1. UDP <=> dUDP. Reaction R02018 (Teth514_0821), as in step 7 of reaction sequence 35.
2. dUDP <=> dUTP. Reaction R02331 (Teth514_2228), as in step 8 of reaction sequence 35.
3. dUTP <=> dUMP. dUTP + H2O <=> dUMP + Diphosphate (R02100, EC 3.6.1.23). Catalysed by dUTP diphosphatase: Teth514_1636.
4. dUMP <=> dTMP. Reaction R02101 or R06613. No gene is listed for this step.
5. dTMP <=> dTDP. ATP + dTMP <=> ADP + dTDP (R02094, EC 2.7.4.9). Catalysed by dTMP kinase: Teth514_0053.
6. dTDP <=> dTTP. ATP + dTDP <=> ADP + dTTP (R02093, EC 2.7.4.6). Catalysed by nucleoside-diphosphate kinase: Teth514_2228.

## Reaction sequence 46 (genes listed for only part of it)
1. L-Valine <=> 3-Methyl-2-oxobutanoic acid. Reaction R01214 (Teth514_0616, Teth514_2099), as in step 5 of reaction sequence 2.
2. 3-Methyl-2-oxobutanoic acid <=> 2-Dehydropantoate. 5,10-Methylenetetrahydrofolate + 3-Methyl-2-oxobutanoic acid + H2O <=> Tetrahydrofolate + 2-Dehydropantoate (R01226, EC 2.1.2.11). Catalysed by 3-methyl-2-oxobutanoate hydroxymethyltransferase: Teth514_0427.
3. 2-Dehydropantoate <=> (R)-Pantoate. Reaction R02472. No gene is listed for this step.
4. New starting compound: L-Aspartate <=> beta-Alanine. L-Aspartate <=> beta-Alanine + CO2 (R00489, EC 4.1.1.11). Catalysed by aspartate 1-decarboxylase: Teth514_0425.
5. (R)-Pantoate + beta-Alanine <=> Pantothenate. ATP + (R)-Pantoate + beta-Alanine <=> AMP + Diphosphate + Pantothenate (R02473, EC 6.3.2.1). Catalysed by pantoate--beta-alanine ligase: Teth514_0426.

## Reaction sequence 47 (genes listed for only part of it)
1. AMP <=> IMP. Reaction R00181. No gene is listed for this step.
2. IMP <=> Inosine. IMP + H2O <=> Inosine + Orthophosphate (R01126, EC 3.1.3.5). Catalysed by 5'/3'-nucleotidase: Teth514_1585; 2',3'-cyclic-nucleotide 2'-phosphodiesterase / 3'-nucleotidase / 5'-nucleotidase: Teth514_0272.
3. From the substrate of step 1: AMP <=> Adenosine. AMP + H2O <=> Adenosine + Orthophosphate (R00183, EC 3.1.3.5). Catalysed by 5'/3'-nucleotidase: Teth514_1585; 2',3'-cyclic-nucleotide 2'-phosphodiesterase / 3'-nucleotidase / 5'-nucleotidase: Teth514_0272.
4. Adenosine <=> Inosine. Adenosine + H2O <=> Inosine + Ammonia (R01560, EC 3.5.4.4). Catalysed by purine-nucleoside/S-methyl-5'-thioadenosine phosphorylase / adenosine deaminase: Teth514_0117.
5. Inosine <=> Hypoxanthine. Inosine + Orthophosphate <=> Hypoxanthine + alpha-D-Ribose 1-phosphate (R01863, EC 2.4.2.1). Catalysed by purine-nucleoside phosphorylase: Teth514_1318; purine-nucleoside/S-methyl-5'-thioadenosine phosphorylase / adenosine deaminase: Teth514_0117.
6. Hypoxanthine <=> Xanthine. Reaction R01768 or R01769. No gene is listed for this step.
7. Xanthine <=> Urate. Reaction R02103 or R02107. No gene is listed for this step.

## Reaction sequence 48
1. Chorismate <=> Prephenate (R01715, EC 5.4.99.5). Catalysed by chorismate mutase: Teth514_2312.
2. Prephenate <=> Phenylpyruvate. Prephenate <=> Phenylpyruvate + H2O + CO2 (R01373, EC 4.2.1.51). Catalysed by prephenate dehydratase: Teth514_1424.
3. Phenylpyruvate <=> L-Phenylalanine. L-Phenylalanine + 2-Oxoglutarate <=> Phenylpyruvate + L-Glutamate (R00694, EC 2.6.1.1, 2.6.1.9). Catalysed by aspartate aminotransferase: Teth514_1621; histidinol-phosphate aminotransferase: Teth514_1002.

## Reaction sequence 49
1. Chorismate <=> Prephenate. Reaction R01715 (Teth514_2312), as in step 1 of reaction sequence 48.
2. Prephenate <=> 3-(4-Hydroxyphenyl)pyruvate. Prephenate + NAD+ <=> 3-(4-Hydroxyphenyl)pyruvate + CO2 + NADH + H+ (R01728, EC 1.3.1.12). Catalysed by prephenate dehydrogenase: Teth514_1426.
3. 3-(4-Hydroxyphenyl)pyruvate <=> L-Tyrosine. L-Tyrosine + 2-Oxoglutarate <=> 3-(4-Hydroxyphenyl)pyruvate + L-Glutamate (R00734, EC 2.6.1.1, 2.6.1.9). Catalysed by aspartate aminotransferase: Teth514_1621; histidinol-phosphate aminotransferase: Teth514_1002.

## Reaction sequence 50
1. Dimethylallyl diphosphate + Isopentenyl diphosphate <=> Geranyl diphosphate. Dimethylallyl diphosphate + Isopentenyl diphosphate <=> Diphosphate + Geranyl diphosphate (R01658, EC 2.5.1.1). Catalysed by geranylgeranyl diphosphate synthase, type II: Teth514_1538.
2. Geranyl diphosphate + Isopentenyl diphosphate <=> trans,trans-Farnesyl diphosphate. Geranyl diphosphate + Isopentenyl diphosphate <=> Diphosphate + trans,trans-Farnesyl diphosphate (R02003, EC 2.5.1.10). Catalysed by geranylgeranyl diphosphate synthase, type II: Teth514_1538.
3. trans,trans-Farnesyl diphosphate + Isopentenyl diphosphate <=> Geranylgeranyl diphosphate. trans,trans-Farnesyl diphosphate + Isopentenyl diphosphate <=> Diphosphate + Geranylgeranyl diphosphate (R02061, EC 2.5.1.29). Catalysed by geranylgeranyl diphosphate synthase, type II: Teth514_1538.

## Reaction sequence 51 (genes listed for only part of it)
1. Pyruvate <=> (R)-2-Methylmalate. Reaction R07399. No gene is listed for this step.
2. (R)-2-Methylmalate <=> 2-Methylmaleate. (R)-2-Methylmalate <=> 2-Methylmaleate + H2O (R03896, EC 4.2.1.35). Catalysed by 3-isopropylmalate/(R)-2-methylmalate dehydratase large subunit: Teth514_0015; 3-isopropylmalate/(R)-2-methylmalate dehydratase small subunit: Teth514_0016.
3. 2-Methylmaleate <=> D-erythro-3-Methylmalate. 2-Methylmaleate + H2O <=> D-erythro-3-Methylmalate (R03898, EC 4.2.1.35). Catalysed by 3-isopropylmalate/(R)-2-methylmalate dehydratase large subunit: Teth514_0015; 3-isopropylmalate/(R)-2-methylmalate dehydratase small subunit: Teth514_0016.
4. D-erythro-3-Methylmalate <=> 2-Oxobutanoate. 2-Oxobutanoate + CO2 + NADH + H+ <=> D-erythro-3-Methylmalate + NAD+ (R00994, EC 1.1.1.85). Catalysed by 3-isopropylmalate dehydrogenase: Teth514_0017.

## Reaction sequence 52 (genes listed for only part of it)
1. Acetyl-CoA <=> Malonyl-CoA. Reaction R00742. No gene is listed for this step.
2. Malonyl-CoA <=> Malonyl-[acyl-carrier protein]. Malonyl-CoA + Acyl-carrier protein <=> CoA + Malonyl-[acyl-carrier protein] (R01626, EC 2.3.1.39). Catalysed by [acyl-carrier-protein] S-malonyltransferase: Teth514_1724.
3. From the substrate of step 1: Acetyl-CoA <=> Acetyl-[acyl-carrier protein]. Reaction R01624. No gene is listed for this step.
4. Acetyl-[acyl-carrier protein] + Malonyl-[acyl-carrier protein] <=> Acetoacetyl-[acp]. Reaction R04355 (Teth514_1721), as in step 1 of reaction sequence 1.
Alternative to steps 3-4: Acetyl-CoA + Malonyl-[acyl-carrier protein] <=> Acetoacetyl-[acp]. Acetyl-CoA + Malonyl-[acyl-carrier protein] <=> Acetoacetyl-[acp] + CoA + CO2 (R10707, EC 2.3.1.180). Catalysed by 3-oxoacyl-[acyl-carrier-protein] synthase III: Teth514_1726.

## Reaction sequence 53 (genes listed for only part of it)
1. 3-Phospho-D-glycerate <=> 3-Phosphonooxypyruvate. 3-Phospho-D-glycerate + NAD+ <=> 3-Phosphonooxypyruvate + NADH + H+ (R01513, EC 1.1.1.95). Catalysed by D-3-phosphoglycerate dehydrogenase / 2-oxoglutarate reductase: Teth514_1916, Teth514_2306.
2. 3-Phosphonooxypyruvate <=> O-Phospho-L-serine. Reaction R04173. No gene is listed for this step.
3. O-Phospho-L-serine <=> L-Serine. O-Phospho-L-serine + H2O <=> L-Serine + Orthophosphate (R00582, EC 3.1.3.3). Catalysed by phosphoserine phosphatase: Teth514_1600.

## Reaction sequence 54 (genes listed for only part of it)
1. Propanoyl-CoA <=> (S)-Methylmalonyl-CoA. Reaction R01859. No gene is listed for this step.
2. (S)-Methylmalonyl-CoA <=> (R)-Methylmalonyl-CoA. (R)-Methylmalonyl-CoA <=> (S)-Methylmalonyl-CoA (R02765, EC 5.1.99.1). Catalysed by methylmalonyl-CoA/ethylmalonyl-CoA epimerase: Teth514_1852.
3. (R)-Methylmalonyl-CoA <=> Succinyl-CoA (R00833, EC 5.4.99.2). Catalysed by methylmalonyl-CoA mutase, N-terminal domain: Teth514_1855; methylmalonyl-CoA mutase, C-terminal domain: Teth514_1854.

## Reaction sequence 55
1. Starch <=> D-Glucose 1-phosphate. Starch + Orthophosphate <=> Amylose + D-Glucose 1-phosphate (R02111, EC 2.4.1.1). Catalysed by glycogen phosphorylase: Teth514_1209.
2. D-Glucose 1-phosphate <=> D-Glucose 6-phosphate (R08639, EC 5.4.2.2). Catalysed by phosphomannomutase / phosphoglucomutase: Teth514_2238.

## Reaction sequence 56 (genes listed for only part of it)
1. GMP <=> Guanosine. GMP + H2O <=> Guanosine + Orthophosphate (R01227, EC 3.1.3.5). Catalysed by 5'/3'-nucleotidase: Teth514_1585; 2',3'-cyclic-nucleotide 2'-phosphodiesterase / 3'-nucleotidase / 5'-nucleotidase: Teth514_0272.
2. Guanosine <=> Guanine. Guanosine + Orthophosphate <=> Guanine + alpha-D-Ribose 1-phosphate (R02147, EC 2.4.2.1). Catalysed by purine-nucleoside phosphorylase: Teth514_1318; purine-nucleoside/S-methyl-5'-thioadenosine phosphorylase / adenosine deaminase: Teth514_0117.
3. Guanine <=> Xanthine. Reaction R01676. No gene is listed for this step.
4. Xanthine <=> Urate. Reaction R02103 or R02107. No gene is listed for this step.

## Further reactions
Acetaldehyde <=> Acetyl-CoA. Acetaldehyde + CoA + NAD+ <=> Acetyl-CoA + NADH + H+ (R00228, EC 1.2.1.10). Catalysed by acetaldehyde dehydrogenase / alcohol dehydrogenase: Teth514_0627.
Propanal <=> Propanoyl-CoA. Propanal + NAD+ + CoA <=> Propanoyl-CoA + NADH + H+ (R09097, EC 1.2.1.87). Catalysed by propionaldehyde dehydrogenase: Teth514_1942.
Pyruvate <=> Phosphoenolpyruvate. ATP + Pyruvate + Orthophosphate <=> AMP + Phosphoenolpyruvate + Diphosphate (R00206, EC 2.7.9.1). Catalysed by pyruvate, orthophosphate dikinase: Teth514_1351.
2-Oxoglutarate + Acetyl-CoA <=> (R)-2-Hydroxybutane-1,2,4-tricarboxylate. Acetyl-CoA + H2O + 2-Oxoglutarate <=> (R)-2-Hydroxybutane-1,2,4-tricarboxylate + CoA (R00271, EC 2.3.3.14). Catalysed by homocitrate synthase NifV: Teth514_0415.
(2S)-Ethylmalonyl-CoA <=> (2R)-Ethylmalonyl-CoA (R09979, EC 5.1.99.1). Catalysed by methylmalonyl-CoA/ethylmalonyl-CoA epimerase: Teth514_1852.
2-Oxoglutarate <=> L-Glutamate. L-Glutamate + NADP+ + H2O <=> 2-Oxoglutarate + Ammonia + NADPH + H+ (R00248, EC 1.4.1.13). Catalysed by glutamate synthase (NADPH) small chain: Teth514_0651.
D-Erythrose 4-phosphate + Glycerone phosphate <=> Sedoheptulose 1,7-bisphosphate. Sedoheptulose 1,7-bisphosphate <=> Glycerone phosphate + D-Erythrose 4-phosphate (R01829, EC 4.1.2.13). Catalysed by fructose-bisphosphate aldolase, class II: Teth514_0088, Teth514_1918.
6-(Hydroxymethyl)-7,8-dihydropterin <=> 6-Hydroxymethyl-7,8-dihydropterin diphosphate. ATP + 6-(Hydroxymethyl)-7,8-dihydropterin <=> AMP + 6-Hydroxymethyl-7,8-dihydropterin diphosphate (R03503, EC 2.7.6.3). Catalysed by 2-amino-4-hydroxy-6-hydroxymethyldihydropteridine diphosphokinase: Teth514_0813.
6-(Hydroxymethyl)-7,8-dihydropterin <=> Dihydropteroate. 6-(Hydroxymethyl)-7,8-dihydropterin + 4-Aminobenzoate <=> Dihydropteroate + H2O (R03066, EC 2.5.1.15). Catalysed by dihydropteroate synthase: Teth514_0812.
6-Hydroxymethyl-7,8-dihydropterin diphosphate <=> Dihydropteroate. 6-Hydroxymethyl-7,8-dihydropterin diphosphate + 4-Aminobenzoate <=> Diphosphate + Dihydropteroate (R03067, EC 2.5.1.15). Catalysed by dihydropteroate synthase: Teth514_0812.
Dihydropteroate <=> Dihydrofolate. ATP + Dihydropteroate + L-Glutamate <=> ADP + Orthophosphate + Dihydrofolate (R02237, EC 6.3.2.12, 6.3.2.17). Catalysed by dihydrofolate synthase / folylpolyglutamate synthase: Teth514_2209.
L-Methionine <=> S-Adenosyl-L-methionine. Orthophosphate + Diphosphate + S-Adenosyl-L-methionine <=> ATP + L-Methionine + H2O (R00177, EC 2.5.1.6). Catalysed by S-adenosylmethionine synthetase: Teth514_0445, Teth514_1243.
5'-Methylthioadenosine <=> S-Methyl-5-thio-D-ribose 1-phosphate. 5'-Methylthioadenosine + Orthophosphate <=> Adenine + S-Methyl-5-thio-D-ribose 1-phosphate (R01402, EC 2.4.2.28). Catalysed by purine-nucleoside/S-methyl-5'-thioadenosine phosphorylase / adenosine deaminase: Teth514_0117.
S-Methyl-5-thio-D-ribose 1-phosphate <=> S-Methyl-5-thio-D-ribulose 1-phosphate (R04420, EC 5.3.1.23). Catalysed by methylthioribose-1-phosphate isomerase: Teth514_1881.
2-Hydroxy-3-keto-5-methylthiopentenyl-1-phosphate <=> 1,2-Dihydroxy-5-(methylthio)pent-1-en-3-one. 2-Hydroxy-3-keto-5-methylthiopentenyl-1-phosphate + H2O <=> 1,2-Dihydroxy-5-(methylthio)pent-1-en-3-one + Orthophosphate (R07394, EC 3.1.3.87). Catalysed by 2-hydroxy-3-keto-5-methylthiopentenyl-1-phosphate phosphatase: Teth514_0692.
5-Oxopentanoate <=> Glutarate. 5-Oxopentanoate + NAD+ + H2O <=> Glutarate + NADH + H+ (R02401, EC 1.2.1.20). Catalysed by succinate-semialdehyde dehydrogenase / glutarate-semialdehyde dehydrogenase: Teth514_1914.
Hydroxypyruvate <=> D-Glycerate. D-Glycerate + NAD+ <=> Hydroxypyruvate + NADH + H+ (R01388, EC 1.1.1.26). Catalysed by glyoxylate reductase: Teth514_1078, Teth514_1080.
D-Glycerate <=> 2-Phospho-D-glycerate. D-Glycerate + ATP <=> 2-Phospho-D-glycerate + ADP (R08572, EC 2.7.1.165). Catalysed by glycerate 2-kinase: Teth514_1896.
L-Glutamate <=> L-Glutamyl-tRNA(Glu). tRNA(Glu) + L-Glutamate + ATP <=> L-Glutamyl-tRNA(Glu) + Diphosphate + AMP (R05578, EC 6.1.1.17, 6.1.1.24). Catalysed by glutamyl-tRNA synthetase: Teth514_2102; nondiscriminating glutamyl-tRNA synthetase: Teth514_0844.
Uridine <=> alpha-D-Ribose 1-phosphate. Uridine + Orthophosphate <=> Uracil + alpha-D-Ribose 1-phosphate (R01876, EC 2.4.2.2). Catalysed by pyrimidine-nucleoside phosphorylase: Teth514_0409.
D-Ribulose 1-phosphate <=> Glycerone phosphate. D-Ribulose 1-phosphate <=> Glycerone phosphate + Glycolaldehyde (R12696, EC 4.1.2.17). Catalysed by L-fuculose-phosphate aldolase: Teth514_1884.
1,4-Dihydroxy-2-naphthoate + all-trans-Polyprenyl diphosphate <=> Demethylmenaquinol. all-trans-Polyprenyl diphosphate + 1,4-Dihydroxy-2-naphthoate <=> Demethylmenaquinol + Diphosphate + CO2 (R10757, EC 2.5.1.74). Catalysed by 1,4-dihydroxy-2-naphthoate polyprenyltransferase: Teth514_0674.
UDP-glucose <=> UDP-glucuronate. UDP-glucose + H2O + 2 NAD+ <=> UDP-glucuronate + 2 NADH + 2 H+ (R00286, EC 1.1.1.22). Catalysed by UDPglucose 6-dehydrogenase: Teth514_2277.
D-Xylulose <=> D-Xylulose 5-phosphate. ATP + D-Xylulose <=> ADP + D-Xylulose 5-phosphate (R01639, EC 2.7.1.17). Catalysed by xylulokinase: Teth514_0154, Teth514_1911.
L-Formylkynurenine <=> L-Kynurenine. L-Formylkynurenine + H2O <=> Formate + L-Kynurenine (R01959, EC 3.5.1.9). Catalysed by arylformamidase: Teth514_1418.
Nicotinate D-ribonucleotide <=> Deamino-NAD+. ATP + Nicotinate D-ribonucleotide <=> Diphosphate + Deamino-NAD+ (R03005, EC 2.7.7.18). Catalysed by nicotinate-nucleotide adenylyltransferase: Teth514_2112.
Deamino-NAD+ <=> NAD+. ATP + Deamino-NAD+ + L-Glutamine + H2O <=> AMP + Diphosphate + NAD+ + L-Glutamate (R00257, EC 6.3.5.1). Catalysed by NAD+ synthase (glutamine-hydrolysing): Teth514_2296.
L-Leucine <=> 4-Methyl-2-oxopentanoate. L-Leucine + 2-Oxoglutarate <=> 4-Methyl-2-oxopentanoate + L-Glutamate (R01090, EC 2.6.1.42). Catalysed by branched-chain amino acid aminotransferase: Teth514_0616, Teth514_2099.
Oxaloacetate <=> Phosphoenolpyruvate. ATP + Oxaloacetate <=> ADP + Phosphoenolpyruvate + CO2 (R00341, EC 4.1.1.49). Catalysed by phosphoenolpyruvate carboxykinase (ATP): Teth514_1285.
Oxaloacetate <=> L-Aspartate. L-Aspartate + 2-Oxoglutarate <=> Oxaloacetate + L-Glutamate (R00355, EC 2.6.1.1). Catalysed by aspartate aminotransferase: Teth514_1621.
Anthraniloyl-CoA <=> 2-Methylquinolin-4-ol. Anthraniloyl-CoA + 2 Malonyl-CoA <=> 2-Methylquinolin-4-ol + 3 CO2 + 3 CoA (R12049, EC 2.3.1.-). Catalysed by acyl carrier protein: Teth514_1722.
Indoleglycerol phosphate <=> Indole. Indoleglycerol phosphate <=> Indole + D-Glyceraldehyde 3-phosphate (R02340, EC 4.2.1.20). Catalysed by tryptophan synthase alpha chain: Teth514_1863; tryptophan synthase beta chain: Teth514_1864.
CO2 <=> CO. CO + H2O + 2 Oxidized ferredoxin <=> CO2 + 2 Reduced ferredoxin + 2 H+ (R07157, EC 1.2.7.4). Catalysed by anaerobic carbon-monoxide dehydrogenase iron sulfur subunit: Teth514_0560.
5,10-Methylenetetrahydrofolate <=> 5-Methyltetrahydrofolate. 5-Methyltetrahydrofolate + NAD+ <=> 5,10-Methylenetetrahydrofolate + NADH + H+ (R07168, EC 1.5.1.54). Catalysed by methylenetetrahydrofolate reductase (NADH): Teth514_1210.
2-Dehydro-3-deoxy-6-phospho-D-gluconate <=> D-Glyceraldehyde 3-phosphate + Pyruvate (R05605, EC 4.1.2.14). Catalysed by 2-dehydro-3-deoxyphosphogluconate aldolase / (4S)-4-hydroxy-2-oxoglutarate aldolase: Teth514_0129, Teth514_0137.
D-Galactonate <=> 2-Dehydro-3-deoxy-D-galactonate. D-Galactonate <=> 2-Dehydro-3-deoxy-D-galactonate + H2O (R03033, EC 4.2.1.6). Catalysed by galactonate dehydratase: Teth514_0127.
Cadaverine <=> 5-Aminopentanal. Cadaverine + 2-Oxoglutarate <=> 5-Aminopentanal + L-Glutamate (R12214, EC 2.6.1.82). Catalysed by putrescine aminotransferase: Teth514_0819.
Thiamin monophosphate <=> Thiamine. Thiamin monophosphate + H2O <=> Thiamine + Orthophosphate (R02135, EC 3.1.3.100). Catalysed by ribosome biogenesis GTPase / thiamine phosphate phosphatase: Teth514_1748.
Thiamine <=> Thiamin diphosphate. ATP + Thiamine <=> AMP + Thiamin diphosphate (R00619, EC 2.7.6.2). Catalysed by thiamine pyrophosphokinase: Teth514_1746.
L-Histidine <=> Urocanate. L-Histidine <=> Urocanate + Ammonia (R01168, EC 4.3.1.3). Catalysed by histidine ammonia-lyase: Teth514_2170.
N-Formimino-L-glutamate <=> L-Glutamate. 5-Formiminotetrahydrofolate + L-Glutamate <=> Tetrahydrofolate + N-Formimino-L-glutamate (R02287, EC 2.1.2.5). Catalysed by glutamate formiminotransferase / 5-formyltetrahydrofolate cyclo-ligase: Teth514_0390.
Dethiobiotin <=> Biotin. Dethiobiotin + Sulfur donor + 2 S-Adenosyl-L-methionine + 2 e- + 2 H+ <=> Biotin + 2 L-Methionine + 2 5'-Deoxyadenosine (R01078, EC 2.8.1.6). Catalysed by biotin synthase: Teth514_0563, Teth514_1130.
7,8-Dihydroneopterin 3'-triphosphate <=> 6-Pyruvoyltetrahydropterin. 7,8-Dihydroneopterin 3'-triphosphate <=> 6-Pyruvoyltetrahydropterin + Triphosphate (R04286, EC 4.2.3.12). Catalysed by 6-pyruvoyltetrahydropterin/6-carboxytetrahydropterin synthase: Teth514_0814.
Ammonia <=> L-Glutamine. ATP + L-Glutamate + Ammonia <=> ADP + Orthophosphate + L-Glutamine (R00253, EC 6.3.1.2). Catalysed by glutamine synthetase: Teth514_0554, Teth514_2178.
(2R)-O-Phospho-3-sulfolactate <=> (2R)-3-Sulfolactate. (2R)-O-Phospho-3-sulfolactate + H2O <=> (2R)-3-Sulfolactate + Orthophosphate (R05789, EC 3.1.3.71). Catalysed by 2-phosphosulfolactate phosphatase: Teth514_1051.
D-Glyceraldehyde <=> D-Glycerate. D-Glyceraldehyde + H2O + Oxidized ferredoxin <=> D-Glycerate + H+ + Reduced ferredoxin (R08571, EC 1.2.7.5). Catalysed by aldehyde:ferredoxin oxidoreductase: Teth514_1380.
Ascorbate <=> L-Ascorbate 6-phosphate. Protein N(pi)-phospho-L-histidine + Ascorbate <=> Protein histidine + L-Ascorbate 6-phosphate (R07671, EC 2.7.1.194). Catalysed by ascorbate PTS system EIIB component: Teth514_0239; ascorbate PTS system EIIC component: Teth514_0238.
D-Altronate <=> 2-Dehydro-3-deoxy-D-gluconate. D-Altronate <=> 2-Dehydro-3-deoxy-D-gluconate + H2O (R01540, EC 4.2.1.7). Catalysed by altronate dehydratase small subunit: Teth514_0125; altronate dehydratase large subunit: Teth514_0126.
GTP <=> (8S)-3',8-Cyclo-7,8-dihydroguanosine 5'-triphosphate. GTP + S-Adenosyl-L-methionine + Reduced acceptor <=> (8S)-3',8-Cyclo-7,8-dihydroguanosine 5'-triphosphate + 5'-Deoxyadenosine + L-Methionine + Acceptor (R09394, EC 4.1.99.22). Catalysed by GTP 3',8-cyclase: Teth514_1392.
(8S)-3',8-Cyclo-7,8-dihydroguanosine 5'-triphosphate <=> Precursor Z. (8S)-3',8-Cyclo-7,8-dihydroguanosine 5'-triphosphate + H2O <=> Precursor Z + Diphosphate (R11372, EC 4.6.1.17). Catalysed by cyclic pyranopterin monophosphate synthase: Teth514_1393.
Adenylated molybdopterin <=> Molybdoenzyme molybdenum cofactor. Adenylated molybdopterin + Molybdate <=> Molybdoenzyme molybdenum cofactor + AMP + H2O (R09735, EC 2.10.1.1). Catalysed by molybdopterin molybdotransferase: Teth514_1390, Teth514_1391.
L-Serine <=> Pyruvate. L-Serine <=> Pyruvate + Ammonia (R00220, EC 4.3.1.17). Catalysed by L-serine dehydratase: Teth514_1420, Teth514_1421.
Decaprenol phosphate + UDP-N-acetyl-D-glucosamine <=> GlcNAc-pyrophosphoryldecaprenol. UDP-N-acetyl-D-glucosamine + Decaprenol phosphate <=> UMP + GlcNAc-pyrophosphoryldecaprenol (R12075, EC 2.7.8.35). Catalysed by UDP-GlcNAc:undecaprenyl-phosphate/decaprenyl-phosphate GlcNAc-1-phosphate transferase: Teth514_1550.

The pathway described above: Metabolic pathways - Thermoanaerobacter sp. X514
KEGG pathway tex01100
